Generated by homology with MetaCyc database (JunGeng/Microbiota-D3): dTDP-beta-L-digitoxose biosynthesis
Organism: Enterococcus faecalis V583
3 reactions and 3 genes.

1. glucose-1-phosphate thymidylyltransferase;dTDP-glucose pyrophosphorylase (DTDPGLUCOSEPP-RXN), EC 2.7.7.24
   alpha-D-glucopyranose 1-phosphate + H+ + dTTP -> dTDP-alpha-D-glucose + diphosphate  (system)
   Genes: NP_815856.1

2. dTDP-glucose 4,6-dehydratase;dTDP-D-glucose 4,6-dehydratase;dTDP-glucose-4,6-dehydratase (DTDPGLUCDEHYDRAT-RXN), EC 4.2.1.46
   dTDP-alpha-D-glucose -> dTDP-4-dehydro-6-deoxy-alpha-D-glucopyranose + H2O  (system)
   Genes: NP_815854.1

3. dTDP-2,6-dideoxy-D-glycero-hex-2-enos-4-ulose 3-ketoreductase;dTDP-3,4-didehydro-2,6-dideoxy-alpha-D-glucose reductase;dTDP-3,4-diketo-2,6-dideoxy-D-glucose 3-ketoreductase (RXN-16262), EC 1.1.1.384
   dTDP-3,4-didehydro-2,6-dideoxy-alpha-D-glucose + NADPH + H+ -> dTDP-4-dehydro-2,6-dideoxy-alpha-D-threo-hexopyranose + NADP+  (system)
   Genes: NP_816022.1
   Evidence: PMID 11932454